blankName (saracardoso/Metabolic_Models): Carnitine shuttle (mitochondrial)
Organism: Homo sapiens
112 reactions and 8 genes.

reaction | equation | compartment | EC | gene rule | PMID
MAR00161 | CoA + O-butanoylcarnitine => butyryl-CoA + L-carnitine | mitochondria | 2.3.1.7 | CRAT or CPT2 | 12133002, 4475632, 5810070 Closed in the default model.
MAR00162 | L-carnitine [mitochondria] + L-octanoylcarnitine [cytosol] => L-carnitine [cytosol] + L-octanoylcarnitine [mitochondria] | several | - | SLC25A20 | 14598172, 18406340, 6361812, 8132483, 1735445, 1988962, 2351134, 2355017, 7892212 Closed in the default model.
MAR00160 | L-carnitine [cytosol] + O-butanoylcarnitine [mitochondria] => L-carnitine [mitochondria] + O-butanoylcarnitine [cytosol] | several | - | SLC25A20 | 14598172, 18406340, 6361812, 8132483, 1735445, 1988962, 2351134, 2355017, 7892212 Closed in the default model.
MAR02592 | L-carnitine [mitochondria] + O-acetylcarnitine [cytosol] => L-carnitine [cytosol] + O-acetylcarnitine [mitochondria] | several | - | SLC25A20 or SLC25A29 | 14598172, 18406340, 6361812, 8132483, 1735445, 1988962, 2351134, 2355017, 7892212 Closed in the default model.
MAR02596 | L-carnitine [cytosol] + O-propanoylcarnitine [mitochondria] => L-carnitine [mitochondria] + O-propanoylcarnitine [cytosol] | several | - | SLC25A20 or SLC25A29 | 14598172, 18406340, 6361812, 8132483, 1735445, 1988962, 2351134, 2355017, 7892212 Closed in the default model.
MAR02593 | CoA + O-acetylcarnitine <=> acetyl-CoA + L-carnitine | mitochondria | 2.3.1.7 | CRAT or CPT2 | 14598172, 2351134, 6361812, 8132483
MAR02600 | L-carnitine [mitochondria] + malonyl-carnitin [cytosol] => L-carnitine [cytosol] + malonyl-carnitin [mitochondria] | several | - | SLC22A9 or SLC22A1 or SLC25A20 or SLC25A29 or SLC22A4 | 14598172, 18406340, 6361812, 8132483, 1735445, 1988962, 2351134, 2355017, 7892212 Closed in the default model.
MAR02603 | dodecanoylcarnitine [mitochondria] + L-carnitine [cytosol] <=> dodecanoylcarnitine [cytosol] + L-carnitine [mitochondria] | several | - | SLC22A9 or SLC22A1 or SLC25A20 or SLC25A29 or SLC22A4 | -
MAR02604 | CoA + dodecanoylcarnitine <=> lauroyl-CoA + L-carnitine | mitochondria | 2.3.1.7 | CRAT or CPT2 | -
MAR02613 | (9E)-tetradecenoyl-CoA + L-carnitine => CoA + tetradecenoylcarnitine(5) | mitochondria | 2.3.1.7 | CRAT or CPT2 | - Closed in the default model.
MAR02612 | L-carnitine [cytosol] + tetradecenoylcarnitine(5) [mitochondria] => L-carnitine [mitochondria] + tetradecenoylcarnitine(5) [cytosol] | several | - | SLC22A9 or SLC22A1 or SLC25A20 or SLC25A29 or SLC22A4 | - Closed in the default model.
MAR02618 | (7Z)-tetradecenoyl-CoA + L-carnitine => CoA + tetradecenoylcarnitine(7) | mitochondria | 2.3.1.7 | CRAT or CPT2 | - Closed in the default model.
MAR02616 | L-carnitine [cytosol] + tetradecenoylcarnitine(7) [mitochondria] => L-carnitine [mitochondria] + tetradecenoylcarnitine(7) [cytosol] | several | - | SLC22A9 or SLC22A1 or SLC25A20 or SLC25A29 or SLC22A4 | - Closed in the default model.
MAR02622 | 5-tetradecenoyl-CoA + L-carnitine => CoA + tetradecenoylcarnitine(9) | mitochondria | 2.3.1.7 | CRAT or CPT2 | - Closed in the default model.
MAR02621 | L-carnitine [cytosol] + tetradecenoylcarnitine(9) [mitochondria] => L-carnitine [mitochondria] + tetradecenoylcarnitine(9) [cytosol] | several | - | SLC22A9 or SLC22A1 or SLC25A20 or SLC25A29 or SLC22A4 | - Closed in the default model.
MAR02625 | CoA + pentadecanoylcarnitine <=> L-carnitine + pentadecanoyl-CoA | mitochondria | 2.3.1.7 | CRAT or CPT2 | -
MAR02635 | 7-hexadecenoyl-CoA + L-carnitine => CoA + hexadecenoylcarnitine(9) | mitochondria | 2.3.1.7 | CRAT or CPT2 | - Closed in the default model.
MAR02634 | hexadecenoylcarnitine(9) [mitochondria] + L-carnitine [cytosol] => hexadecenoylcarnitine(9) [cytosol] + L-carnitine [mitochondria] | several | - | SLC22A9 or SLC22A1 or SLC25A20 or SLC25A29 or SLC22A4 | - Closed in the default model.
MAR02646 | CoA + heptadecanoylcarnitine <=> heptadecanoyl-CoA + L-carnitine | mitochondria | 2.3.1.7 | CRAT or CPT2 | -
MAR02650 | (10Z)-heptadecenoyl-CoA + L-carnitine => CoA + heptadecenoylcarnitine(7) | mitochondria | 2.3.1.7 | CRAT or CPT2 | - Closed in the default model.
MAR02649 | heptadecenoylcarnitine(7) [mitochondria] + L-carnitine [cytosol] => heptadecenoylcarnitine(7) [cytosol] + L-carnitine [mitochondria] | several | - | SLC22A9 or SLC22A1 or SLC25A20 or SLC25A29 or SLC22A4 | - Closed in the default model.
MAR02653 | 9-heptadecenoyl-CoA + L-carnitine => CoA + heptadecenoylcarnitine(8) | mitochondria | 2.3.1.7 | CRAT or CPT2 | - Closed in the default model.
MAR02652 | heptadecenoylcarnitine(8) [mitochondria] + L-carnitine [cytosol] => heptadecenoylcarnitine(8) [cytosol] + L-carnitine [mitochondria] | several | - | SLC22A9 or SLC22A1 or SLC25A20 or SLC25A29 or SLC22A4 | - Closed in the default model.
MAR02659 | (13Z)-octadecenoyl-CoA + L-carnitine => CoA + octadecenoylcarnitine(5) | mitochondria | 2.3.1.7 | CRAT or CPT2 | - Closed in the default model.
MAR02658 | L-carnitine [cytosol] + octadecenoylcarnitine(5) [mitochondria] => L-carnitine [mitochondria] + octadecenoylcarnitine(5) [cytosol] | several | - | SLC22A9 or SLC22A1 or SLC25A20 or SLC25A29 or SLC22A4 | - Closed in the default model.
MAR02667 | (9E)-octadecenoylcarnitine [cytosol] + L-carnitine [mitochondria] => (9E)-octadecenoylcarnitine [mitochondria] + L-carnitine [cytosol] | several | - | SLC22A9 or SLC22A1 or SLC25A20 or SLC25A29 or SLC22A4 | - Closed in the default model.
MAR02606 | L-carnitine [cytosol] + tridecanoylcarnitine [mitochondria] => L-carnitine [mitochondria] + tridecanoylcarnitine [cytosol] | several | - | SLC22A9 or SLC22A1 or SLC25A20 or SLC25A29 or SLC22A4 | - Closed in the default model.
MAR02668 | (9E)-octadecenoyl-CoA + L-carnitine => (9E)-octadecenoylcarnitine + CoA | mitochondria | 2.3.1.7 | CRAT or CPT2 | - Closed in the default model.
MAR02671 | (7Z)-octadecenoyl-CoA + L-carnitine => CoA + octadecenoylcarnitine(11) | mitochondria | 2.3.1.7 | CRAT or CPT2 | - Closed in the default model.
MAR02670 | L-carnitine [cytosol] + octadecenoylcarnitine(11) [mitochondria] => L-carnitine [mitochondria] + octadecenoylcarnitine(11) [cytosol] | several | - | SLC22A9 or SLC22A1 or SLC25A20 or SLC25A29 or SLC22A4 | - Closed in the default model.
MAR02673 | (6Z,9Z)-octadecadienoylcarnitine [cytosol] + L-carnitine [mitochondria] => (6Z,9Z)-octadecadienoylcarnitine [mitochondria] + L-carnitine [cytosol] | several | - | SLC22A9 or SLC22A1 or SLC25A20 or SLC25A29 or SLC22A4 | - Closed in the default model.
MAR02674 | (6Z,9Z)-octadecadienoyl-CoA + L-carnitine <=> (6Z,9Z)-octadecadienoylcarnitine + CoA | mitochondria | 2.3.1.7 | CRAT or CPT2 | -
MAR02609 | L-carnitine [cytosol] + tetradecanoylcarnitine [mitochondria] => L-carnitine [mitochondria] + tetradecanoylcarnitine [cytosol] | several | - | SLC22A9 or SLC22A1 or SLC25A20 or SLC25A29 or SLC22A4 | - Closed in the default model.
MAR02680 | CoA + eicosanoylcarnitine <=> eicosanoyl-CoA + L-carnitine | mitochondria | 2.3.1.7 | CRAT or CPT2 | -
MAR02682 | eicosenoylcarnitine(7) [mitochondria] + L-carnitine [cytosol] <=> eicosenoylcarnitine(7) [cytosol] + L-carnitine [mitochondria] | several | - | SLC22A9 or SLC22A1 or SLC25A20 or SLC25A29 or SLC22A4 | -
MAR02683 | (13Z)-eicosenoyl-CoA + L-carnitine <=> CoA + eicosenoylcarnitine(7) | mitochondria | 2.3.1.7 | CRAT or CPT2 | -
MAR02686 | (11Z)-eicosenoyl-CoA + L-carnitine => CoA + eicosenoylcarnitine(9) | mitochondria | 2.3.1.7 | CRAT or CPT2 | - Closed in the default model.
MAR02685 | eicosenoylcarnitine(9) [mitochondria] + L-carnitine [cytosol] => eicosenoylcarnitine(9) [cytosol] + L-carnitine [mitochondria] | several | - | SLC22A9 or SLC22A1 or SLC25A20 or SLC25A29 or SLC22A4 | - Closed in the default model.
MAR02689 | 9-eicosenoyl-CoA + L-carnitine => CoA + eicosenoylcarnitine(11) | mitochondria | 2.3.1.7 | CRAT or CPT2 | - Closed in the default model.
MAR02688 | eicosenoylcarnitine(11) [mitochondria] + L-carnitine [cytosol] => eicosenoylcarnitine(11) [cytosol] + L-carnitine [mitochondria] | several | - | SLC22A9 or SLC22A1 or SLC25A20 or SLC25A29 or SLC22A4 | - Closed in the default model.
MAR02691 | (8Z,11Z)-eicosadienoylcarnitine [cytosol] + L-carnitine [mitochondria] => (8Z,11Z)-eicosadienoylcarnitine [mitochondria] + L-carnitine [cytosol] | several | - | SLC22A9 or SLC22A1 or SLC25A20 or SLC25A29 or SLC22A4 | - Closed in the default model.
MAR02624 | L-carnitine [cytosol] + pentadecanoylcarnitine [mitochondria] => L-carnitine [mitochondria] + pentadecanoylcarnitine [cytosol] | several | - | SLC22A9 or SLC22A1 or SLC25A20 or SLC25A29 or SLC22A4 | - Closed in the default model.
MAR02692 | (8Z,11Z)-eicosadienoyl-CoA + L-carnitine => (8Z,11Z)-eicosadienoylcarnitine + CoA | mitochondria | 2.3.1.7 | CRAT or CPT2 | - Closed in the default model.
MAR02695 | (5Z,8Z,11Z)-eicosatrienoylcarnitine [cytosol] + L-carnitine [mitochondria] => (5Z,8Z,11Z)-eicosatrienoylcarnitine [mitochondria] + L-carnitine [cytosol] | several | - | SLC22A9 or SLC22A1 or SLC25A20 or SLC25A29 or SLC22A4 | - Closed in the default model.
MAR02629 | L-carnitine [cytosol] + L-palmitoylcarnitine [mitochondria] => L-carnitine [mitochondria] + L-palmitoylcarnitine [cytosol] | several | - | SLC22A9 or SLC22A1 or SLC25A20 or SLC25A29 or SLC22A4 | 14598172, 18406340, 6361812, 8132483, 1735445, 1988962, 2351134, 2355017, 7892212, 9399886 Closed in the default model.
MAR02697 | (5Z,8Z,11Z)-eicosatrienoyl-CoA + L-carnitine => (5Z,8Z,11Z)-eicosatrienoylcarnitine + CoA | mitochondria | 2.3.1.7 | CRAT or CPT2 | - Closed in the default model.
MAR02700 | heneicosanoylcarnitine [mitochondria] + L-carnitine [cytosol] <=> heneicosanoylcarnitine [cytosol] + L-carnitine [mitochondria] | several | - | SLC22A9 or SLC22A1 or SLC25A20 or SLC25A29 or SLC22A4 | -
MAR02701 | CoA + heneicosanoylcarnitine <=> heneicosanoyl-CoA + L-carnitine | mitochondria | 2.3.1.7 | CRAT or CPT2 | -
MAR02703 | docosanoylcarnitine [mitochondria] + L-carnitine [cytosol] <=> docosanoylcarnitine [cytosol] + L-carnitine [mitochondria] | several | - | SLC22A9 or SLC22A1 or SLC25A20 or SLC25A29 or SLC22A4 | -
MAR02704 | CoA + docosanoylcarnitine <=> docosanoyl-CoA + L-carnitine | mitochondria | 2.3.1.7 | CRAT or CPT2 | -
MAR02706 | docosenoylcarnitine [mitochondria] + L-carnitine [cytosol] <=> docosenoylcarnitine [cytosol] + L-carnitine [mitochondria] | several | - | SLC22A9 or SLC22A1 or SLC25A20 or SLC25A29 or SLC22A4 | -
MAR02707 | (13Z)-docosenoyl-CoA + L-carnitine <=> CoA + docosenoylcarnitine | mitochondria | 2.3.1.7 | CRAT or CPT2 | -
MAR02710 | (11Z)-docosenoyl-CoA + L-carnitine => CoA + docosenoylcarnitine(11) | mitochondria | 2.3.1.7 | CRAT or CPT2 | - Closed in the default model.
MAR02709 | docosenoylcarnitine(11) [mitochondria] + L-carnitine [cytosol] => docosenoylcarnitine(11) [cytosol] + L-carnitine [mitochondria] | several | - | SLC22A9 or SLC22A1 or SLC25A20 or SLC25A29 or SLC22A4 | - Closed in the default model.
MAR02715 | (6Z,9Z,12Z,15Z)-octadecatetraenoylcarnitine [cytosol] + L-carnitine [mitochondria] => (6Z,9Z,12Z,15Z)-octadecatetraenoylcarnitine [mitochondria] + L-carnitine [cytosol] | several | - | SLC22A9 or SLC22A1 or SLC25A20 or SLC25A29 or SLC22A4 | - Closed in the default model.
MAR02638 | L-carnitine [cytosol] + palmitoleoyl-carnitine [mitochondria] => L-carnitine [mitochondria] + palmitoleoyl-carnitine [cytosol] | several | - | SLC22A9 or SLC22A1 or SLC25A20 or SLC25A29 or SLC22A4 | 14598172, 18406340, 6361812, 8132483, 1735445, 1988962, 2351134, 2355017, 7892212 Closed in the default model.
MAR02716 | (6Z,9Z,12Z,15Z)-octadecatetraenoyl-CoA + L-carnitine => (6Z,9Z,12Z,15Z)-octadecatetraenoylcarnitine + CoA | mitochondria | 2.3.1.7 | CRAT or CPT2 | - Closed in the default model.
MAR02718 | (8Z,11Z,14Z,17Z)-eicosatetraenoylcarnitine [cytosol] + L-carnitine [mitochondria] => (8Z,11Z,14Z,17Z)-eicosatetraenoylcarnitine [mitochondria] + L-carnitine [cytosol] | several | - | SLC22A9 or SLC22A1 or SLC25A20 or SLC25A29 or SLC22A4 | - Closed in the default model.
MAR02719 | (8Z,11Z,14Z,17Z)-eicosatetraenoyl-CoA + L-carnitine <=> (8Z,11Z,14Z,17Z)-eicosatetraenoylcarnitine + CoA | mitochondria | 2.3.1.7 | CRAT or CPT2 | -
MAR02644 | heptadecanoylcarnitine [mitochondria] + L-carnitine [cytosol] => heptadecanoylcarnitine [cytosol] + L-carnitine [mitochondria] | several | - | SLC22A9 or SLC22A1 or SLC25A20 or SLC25A29 or SLC22A4 | - Closed in the default model.
MAR02722 | (5Z,8Z,11Z,14Z,17Z)-eicosapentaenoylcarnitine [cytosol] + L-carnitine [mitochondria] <=> (5Z,8Z,11Z,14Z,17Z)-eicosapentaenoylcarnitine [mitochondria] + L-carnitine [cytosol] | several | - | SLC22A9 or SLC22A1 or SLC25A20 or SLC25A29 or SLC22A4 | -
MAR02724 | (5Z,8Z,11Z,14Z,17Z)-eicosapentaenoyl-CoA + L-carnitine <=> (5Z,8Z,11Z,14Z,17Z)-eicosapentaenoylcarnitine + CoA | mitochondria | 2.3.1.7 | CRAT or CPT2 | -
MAR02655 | L-carnitine [cytosol] + stearoylcarnitine [mitochondria] => L-carnitine [mitochondria] + stearoylcarnitine [cytosol] | several | - | SLC22A9 or SLC22A1 or SLC25A20 or SLC25A29 or SLC22A4 | - Closed in the default model.
MAR02727 | (7Z,10Z,13Z,16Z,19Z)-docosapentaenoylcarnitine [cytosol] + L-carnitine [mitochondria] => (7Z,10Z,13Z,16Z,19Z)-docosapentaenoylcarnitine [mitochondria] + L-carnitine [cytosol] | several | - | SLC22A9 or SLC22A1 or SLC25A20 or SLC25A29 or SLC22A4 | - Closed in the default model.
MAR02661 | L-carnitine [cytosol] + octadecenoylcarnitine(7) [mitochondria] => L-carnitine [mitochondria] + octadecenoylcarnitine(7) [cytosol] | several | - | SLC22A9 or SLC22A1 or SLC25A20 or SLC25A29 or SLC22A4 | - Closed in the default model.
MAR02729 | (7Z,10Z,13Z,16Z,19Z)-docosapentaenoyl-CoA + L-carnitine => (7Z,10Z,13Z,16Z,19Z)-docosapentaenoylcarnitine + CoA | mitochondria | 2.3.1.7 | CRAT or CPT2 | - Closed in the default model.
MAR02732 | (4Z,7Z,10Z,13Z,16Z,19Z)-docosahexaenoyl-CoA + L-carnitine <=> CoA + docosahexaenoylcarnitine | mitochondria | 2.3.1.7 | CRAT or CPT2 | -
MAR02731 | docosahexaenoylcarnitine [mitochondria] + L-carnitine [cytosol] => docosahexaenoylcarnitine [cytosol] + L-carnitine [mitochondria] | several | - | SLC22A9 or SLC22A1 or SLC25A20 or SLC25A29 or SLC22A4 | - Closed in the default model.
MAR02734 | (11Z,14Z,17Z)-eicosatrienoylcarnitine [cytosol] + L-carnitine [mitochondria] => (11Z,14Z,17Z)-eicosatrienoylcarnitine [mitochondria] + L-carnitine [cytosol] | several | - | SLC22A9 or SLC22A1 or SLC25A20 or SLC25A29 or SLC22A4 | - Closed in the default model.
MAR02664 | L-carnitine [cytosol] + L-oleoylcarnitine [mitochondria] => L-carnitine [mitochondria] + L-oleoylcarnitine [cytosol] | several | - | SLC22A9 or SLC22A1 or SLC25A20 or SLC25A29 or SLC22A4 | 14598172, 18406340, 6361812, 8132483, 1735445, 1988962, 2351134, 2355017, 7892212 Closed in the default model.
MAR02735 | (11Z,14Z,17Z)-eicosatrienoyl-CoA + L-carnitine => (11Z,14Z,17Z)-eicosatrienoylcarnitine + CoA | mitochondria | 2.3.1.7 | CRAT or CPT2 | - Closed in the default model.
MAR02737 | 13,16,19-docosatrienoylcarnitine [cytosol] + L-carnitine [mitochondria] => 13,16,19-docosatrienoylcarnitine [mitochondria] + L-carnitine [cytosol] | several | - | SLC22A9 or SLC22A1 or SLC25A20 or SLC25A29 or SLC22A4 | - Closed in the default model.
MAR02676 | L-carnitine [cytosol] + nonadecanoylcarnitine [mitochondria] => L-carnitine [mitochondria] + nonadecanoylcarnitine [cytosol] | several | - | SLC22A9 or SLC22A1 or SLC25A20 or SLC25A29 or SLC22A4 | - Closed in the default model.
MAR02738 | 13,16,19-docosatrienoyl-CoA + L-carnitine => 13,16,19-docosatrienoylcarnitine + CoA | mitochondria | 2.3.1.7 | CRAT or CPT2 | - Closed in the default model.
MAR02740 | 10,13,16,19-docosatetraenoylcarnitine [cytosol] + L-carnitine [mitochondria] => 10,13,16,19-docosatetraenoylcarnitine [mitochondria] + L-carnitine [cytosol] | several | - | SLC22A9 or SLC22A1 or SLC25A20 or SLC25A29 or SLC22A4 | - Closed in the default model.
MAR02679 | eicosanoylcarnitine [mitochondria] + L-carnitine [cytosol] => eicosanoylcarnitine [cytosol] + L-carnitine [mitochondria] | several | - | SLC22A9 or SLC22A1 or SLC25A20 or SLC25A29 or SLC22A4 | - Closed in the default model.
MAR02741 | 10,13,16,19-docosatetraenoyl-CoA + L-carnitine => 10,13,16,19-docosatetraenoylcarnitine + CoA | mitochondria | 2.3.1.7 | CRAT or CPT2 | - Closed in the default model.
MAR02750 | CoA + gamma-linolenoylcarnitine <=> gamma-linolenoyl-CoA + L-carnitine | mitochondria | 2.3.1.7 | CRAT or CPT2 | -
MAR02754 | CoA + eicosatrienoylcarnitine <=> dihomo-gamma-linolenoyl-CoA + L-carnitine | mitochondria | 2.3.1.7 | CRAT or CPT2 | -
MAR02761 | (7Z,10Z,13Z,16Z)-docosatetraenoyl-CoA + L-carnitine <=> CoA + ocosatetraenoylcarnitine | mitochondria | 2.3.1.7 | CRAT or CPT2 | -
MAR02760 | L-carnitine [cytosol] + ocosatetraenoylcarnitine [mitochondria] => L-carnitine [mitochondria] + ocosatetraenoylcarnitine [cytosol] | several | - | SLC22A9 or SLC22A1 or SLC25A20 or SLC25A29 or SLC22A4 | - Closed in the default model.
MAR02764 | (4Z,7Z,10Z,13Z,16Z)-docosapentaenoylcarnitine [cytosol] + L-carnitine [mitochondria] => (4Z,7Z,10Z,13Z,16Z)-docosapentaenoylcarnitine [mitochondria] + L-carnitine [cytosol] | several | - | SLC22A9 or SLC22A1 or SLC25A20 or SLC25A29 or SLC22A4 | - Closed in the default model.
MAR02766 | (4Z,7Z,10Z,13Z,16Z)-docosapentaenoyl-CoA + L-carnitine <=> (4Z,7Z,10Z,13Z,16Z)-docosapentaenoylcarnitine + CoA | mitochondria | 2.3.1.7 | CRAT or CPT2 | -
MAR02712 | L-carnitine [cytosol] + octadecatrienoylcarnitine [mitochondria] => L-carnitine [mitochondria] + octadecatrienoylcarnitine [cytosol] | several | - | SLC22A9 or SLC22A1 or SLC25A20 or SLC25A29 or SLC22A4 | - Closed in the default model.
MAR02770 | (11Z,14Z)-eicosadienoyl-CoA + L-carnitine => CoA + eicosadienoylcarnitine | mitochondria | 2.3.1.7 | CRAT or CPT2 | - Closed in the default model.
MAR02769 | eicosadienoylcarnitine [mitochondria] + L-carnitine [cytosol] => eicosadienoylcarnitine [cytosol] + L-carnitine [mitochondria] | several | - | SLC22A9 or SLC22A1 or SLC25A20 or SLC25A29 or SLC22A4 | - Closed in the default model.
MAR02772 | (13Z,16Z)-docosadienoylcarnitine [cytosol] + L-carnitine [mitochondria] => (13Z,16Z)-docosadienoylcarnitine [mitochondria] + L-carnitine [cytosol] | several | - | SLC22A9 or SLC22A1 or SLC25A20 or SLC25A29 or SLC22A4 | - Closed in the default model.
MAR02744 | L-carnitine [cytosol] + linoleic-carnitine [mitochondria] => L-carnitine [mitochondria] + linoleic-carnitine [cytosol] | several | - | SLC22A9 or SLC22A1 or SLC25A20 or SLC25A29 or SLC22A4 | - Closed in the default model.
MAR02773 | (13Z,16Z)-docosadienoyl-CoA + L-carnitine => (13Z,16Z)-docosadienoylcarnitine + CoA + H+ | mitochondria | 2.3.1.7 | CRAT or CPT2 | - Closed in the default model.
MAR02775 | 10,13,16-docosatrienoylcarnitine [cytosol] + L-carnitine [mitochondria] => 10,13,16-docosatrienoylcarnitine [mitochondria] + L-carnitine [cytosol] | several | - | SLC22A9 or SLC22A1 or SLC25A20 or SLC25A29 or SLC22A4 | - Closed in the default model.
MAR02748 | gamma-linolenoylcarnitine [mitochondria] + L-carnitine [cytosol] => gamma-linolenoylcarnitine [cytosol] + L-carnitine [mitochondria] | several | - | SLC22A9 or SLC22A1 or SLC25A20 or SLC25A29 or SLC22A4 | - Closed in the default model.
MAR02776 | 10,13,16-docosatrienoyl-CoA + L-carnitine => 10,13,16-docosatrienoylcarnitine + CoA | mitochondria | 2.3.1.7 | CRAT or CPT2 | - Closed in the default model.
MAR03519 | 4(R),8-dimethyl-nonanoyl-CoA + L-carnitine <=> 4,8-dimethylnonanoylcarnitine + CoA | mitochondria | - | - | -
MAR03520 | 4,8-dimethylnonanoylcarnitine [cytosol] + L-carnitine [mitochondria] => 4,8-dimethylnonanoylcarnitine [mitochondria] + L-carnitine [cytosol] | several | - | - | - Closed in the default model.
MAR02753 | eicosatrienoylcarnitine [mitochondria] + L-carnitine [cytosol] => eicosatrienoylcarnitine [cytosol] + L-carnitine [mitochondria] | several | - | SLC22A9 or SLC22A1 or SLC25A20 or SLC25A29 or SLC22A4 | - Closed in the default model.
MAR08417 | 2(S),6-dimethyl-heptanoyl-CoA + L-carnitine => 2,6-dimethylheptanoyl-carnitine + CoA | mitochondria | - | - | - Closed in the default model.
MAR08418 | 2,6-dimethylheptanoyl-carnitine [cytosol] + L-carnitine [mitochondria] => 2,6-dimethylheptanoyl-carnitine [mitochondria] + L-carnitine [cytosol] | several | - | - | - Closed in the default model.
MAR02757 | arachidonyl-carnitine [mitochondria] + L-carnitine [cytosol] => arachidonyl-carnitine [cytosol] + L-carnitine [mitochondria] | several | - | SLC22A9 or SLC22A1 or SLC25A20 or SLC25A29 or SLC22A4 | - Closed in the default model.
MAR02601 | CoA + malonyl-carnitin => L-carnitine + malonyl-CoA | mitochondria | 2.3.1.7 | CRAT or CPT2 | 1735445, 1988962, 2355017, 6361812, 7892212 Closed in the default model.
MAR00163 | CoA + L-octanoylcarnitine => L-carnitine + octanoyl-CoA | mitochondria | 2.3.1.137 | CROT | 1735445, 1988962, 2355017, 6361812, 7892212 Closed in the default model.
MAR02598 | CoA + O-propanoylcarnitine => L-carnitine + propanoyl-CoA | mitochondria | 2.3.1.7 | CRAT or CPT2 | 12133002, 4475632, 5810070 Closed in the default model.
MAR02607 | CoA + tridecanoylcarnitine => L-carnitine + tridecanoyl-CoA | mitochondria | 2.3.1.7 | CRAT or CPT2 | - Closed in the default model.
MAR02610 | CoA + tetradecanoylcarnitine => L-carnitine + myristoyl-CoA | mitochondria | 2.3.1.7 | CRAT or CPT2 | - Closed in the default model.
MAR02630 | CoA + L-palmitoylcarnitine => L-carnitine + palmitoyl-CoA | mitochondria | 2.3.1.7 | CRAT or CPT2 | 1735445, 1988962, 2355017, 6361812, 7892212, 7711730 Closed in the default model.
MAR02640 | CoA + palmitoleoyl-carnitine => L-carnitine + palmitoleoyl-CoA | mitochondria | 2.3.1.7 | CRAT or CPT2 | 1735445, 1988962, 2355017, 6361812, 7892212 Closed in the default model.
MAR02656 | CoA + stearoylcarnitine => L-carnitine + stearoyl-CoA | mitochondria | 2.3.1.7 | CRAT or CPT2 | - Closed in the default model.
MAR02662 | CoA + octadecenoylcarnitine(7) => cis-vaccenoyl-CoA + L-carnitine | mitochondria | 2.3.1.7 | CRAT or CPT2 | - Closed in the default model.
MAR02665 | CoA + L-oleoylcarnitine => L-carnitine + oleoyl-CoA | mitochondria | 2.3.1.7 | CRAT or CPT2 | 1735445, 1988962, 2355017, 6361812, 7892212 Closed in the default model.
MAR02677 | CoA + nonadecanoylcarnitine => L-carnitine + nonadecanoyl-CoA | mitochondria | 2.3.1.7 | CRAT or CPT2 | - Closed in the default model.
MAR02713 | CoA + octadecatrienoylcarnitine => L-carnitine + linolenoyl-CoA | mitochondria | 2.3.1.7 | CRAT or CPT2 | - Closed in the default model.
MAR02745 | CoA + linoleic-carnitine => L-carnitine + linoleoyl-CoA | mitochondria | 2.3.1.7 | CRAT or CPT2 | -
MAR02758 | arachidonyl-carnitine + CoA => arachidonyl-CoA + L-carnitine | mitochondria | 2.3.1.7 | CRAT or CPT2 | - Closed in the default model.

Genes: SLC25A20, CRAT, CPT2, CROT, SLC25A29, SLC22A9, SLC22A1, SLC22A4